One subsystem of MGYG000308428.gff (ParkinsonLab/ChickenGIT_modeling), a genome-scale metabolic model of an organism or community that the file does not name: 24 reactions and 3 genes.

1. 2,5-dioxopentanoate:NADP+ 5-oxidoreductase, EC 1.2.1.3, 1.1.1.70
   H2O + NADP + 2,5-Dioxopentanoate ⇌ 2 H+ + NADPH + 2-Oxoglutarate  (cytosol)
   Genes: MGYG000308428_58_14030_15451

2. Acetaldehyde:NAD+ oxidoreductase, EC 1.2.1.3, 1.1.1.70
   H2O + NAD + Acetaldehyde → 2 H+ + NADH + Acetate  (cytosol)
   Genes: MGYG000308428_58_14030_15451

3. 3-aminopropanal:NAD+ oxidoreductase, EC 1.2.1.19, 1.5.1.35
   2 H+ + NADH + beta-Alanine ⇌ H2O + NAD + 3-Aminopropanal  (cytosol)
   Genes: MGYG000308428_58_14048_15466

4. D-Glyceraldehyde:NAD+ oxidoreductase, EC 1.2.1.3, 1.1.1.70
   H2O + NAD + D-Glyceraldehyde → 2 H+ + NADH + Glycerate  (cytosol)
   Genes: MGYG000308428_58_14030_15451

5. 4-Aminobutyraldehyde:NAD+ oxidoreductase, EC 1.2.1.3, 1.1.1.70
   H2O + NADP + 4-Aminobutanal → 2 H+ + NADPH + GABA  (cytosol)
   Genes: MGYG000308428_58_14030_15451

6. 4-aminobutanal:NAD+ 1-oxidoreductase, EC 1.2.1.19, 1.5.1.35
   H2O + NAD + 4-Aminobutanal → 2 H+ + NADH + GABA  (cytosol)
   Genes: MGYG000308428_58_14048_15466

7. Indole-3-acetaldehyde:NAD+ oxidoreductase, EC 1.2.1.3, 1.1.1.70
   H2O + NAD + Indoleacetaldehyde ⇌ 2 H+ + NADH + Indoleacetate  (cytosol)
   Genes: MGYG000308428_58_14030_15451

8. 4-Hydroxyphenylacetaldehyde:NAD+ oxidoreductase, EC 1.2.1.53
   H2O + NAD + 4-Hydroxyphenylacetaldehyde ⇌ 2 H+ + NADH + 4-Hydroxyphenylacetate  (cytosol)
   Genes: MGYG000308428_58_14015_15445

9. 2-Propyn-1-al:NAD+ oxidoreductase, EC 1.2.1.3, 1.1.1.70
   H2O + NAD + 2-Propyn-1-al ⇌ 2 H+ + NADH + Propynoate  (cytosol)
   Genes: MGYG000308428_58_14030_15451

10. D-Glucuronolactone:NAD+ oxidoreductase, EC 1.2.1.3, 1.1.1.70
   2 H2O + NAD + Glucurone → 3 H+ + NADH + D-Glucarate  (cytosol)
   Genes: MGYG000308428_58_14030_15451

11. 4-Trimethylammoniobutanal:NAD+ 1-oxidoreductase, EC 1.2.1.3, 1.1.1.70
   H2O + NAD + 4-Trimethylammoniobutanal ⇌ 2 H+ + NADH + gamma-butyrobetaine  (cytosol)
   Genes: MGYG000308428_58_14030_15451

12. 3,4-Dihydroxyphenylacetaldehyde:NAD+ oxidoreductase, EC 1.2.1.3, 1.1.1.70
   H2O + NAD + Protocatechuatealdehyde ⇌ 2 H+ + NADH + Homoprotocatechuate  (cytosol)
   Genes: MGYG000308428_58_14030_15451

13. (S)-Methylmalonate semialdehyde:NAD+ oxidoreductase, EC 1.2.1.3, 1.1.1.70
   H2O + NAD + 3-Oxo-2-methylpropanoate ⇌ 2 H+ + NADH + Methylmalonate  (cytosol)
   Genes: MGYG000308428_58_14030_15451

14. Imidazole acetaldehyde:NAD+ oxidoreductase, EC 1.2.1.3, 1.1.1.70
   H2O + NAD + Imidazole acetaldehyde ⇌ 2 H+ + NADH + 4-Imidazoleacetate  (cytosol)
   Genes: MGYG000308428_58_14030_15451

15. 3alpha,7alpha-Dihydroxy-5beta-cholestan-26-al:NAD+ oxidoreductase, EC 1.2.1.3, 1.1.1.70
   H2O + NAD + 3alpha,7alpha-Dihydroxy-5beta-cholestan-26-al ⇌ 2 H+ + NADH + 3alpha,7alpha-Dihydroxy-5beta-cholestanate  (cytosol)
   Genes: MGYG000308428_58_14030_15451

16. 3,4-Dihydroxymandelaldehyde:NAD+ oxidoreductase, EC 1.2.1.3, 1.1.1.70
   H2O + NAD + 3,4-Dihydroxymandelaldehyde ⇌ 2 H+ + NADH + Dihydroxymandelic acid  (cytosol)
   Genes: MGYG000308428_58_14030_15451

17. 3-Methoxy-4-hydroxyphenylglycolaldehyde:NAD+ oxidoreductase, EC 1.2.1.3, 1.1.1.70
   H2O + NAD + 3-Methoxy-4-hydroxyphenylglycolaldehyde ⇌ 2 H+ + NADH + Vanillylmandelic acid  (cytosol)
   Genes: MGYG000308428_58_14030_15451

18. 5-Hydroxyindoleacetaldehyde:NAD+ oxidoreductase, EC 1.2.1.3, 1.1.1.70
   H2O + NAD + 5-Hydroxyindoleacetaldehyde ⇌ 2 H+ + NADH + 5-Hydroxyindoleacetate  (cytosol)
   Genes: MGYG000308428_58_14030_15451

19. N4-Acetylaminobutanal:NAD+ oxidoreductase, EC 1.2.1.3, 1.1.1.70
   H2O + NAD + N4-Acetylaminobutanal ⇌ 2 H+ + NADH + 4-Acetamidobutanoate  (cytosol)
   Genes: MGYG000308428_58_14030_15451

20. Chloroacetaldehyde:NAD+ oxidoreductase, EC 1.2.1.3, 1.1.1.70
   H2O + NAD + 2-Chloroethanal ⇌ 2 H+ + NADH + Chloroacetic acid  (cytosol)
   Genes: MGYG000308428_58_14030_15451

21. Aldehyde:NAD+ oxidoreductase, EC 1.2.1.3, 1.1.1.70
   H2O + NAD + Perillaldehyde ⇌ 2 H+ + NADH + Perillic acid  (cytosol)
   Genes: MGYG000308428_58_14030_15451

22. 1-octanal dehydrogenase (NAD+), EC 1.2.1.3, 1.1.1.70
   H2O + NAD + octanal ⇌ 2 H+ + NADH + octanoate  (cytosol)
   Genes: MGYG000308428_58_14030_15451

23. fatty aldehyde dehydrogenase, EC 1.2.1.3, 1.1.1.70
   H2O + NAD + 1-Octanal ⇌ 2 H+ + NADH + octanoate  (cytosol)
   Genes: MGYG000308428_58_14030_15451

24. 3-Butyn-1-al:NAD+ oxidoreductase, EC 1.2.1.3, 1.1.1.70
   H2O + NAD + 3-Butyn-1-al ⇌ 2 H+ + NADH + 3-Butynoate  (cytosol)
   Genes: MGYG000308428_58_14030_15451

Subsystem: aromatic biogenic amine degradation (bacteria)